oleate biosynthesis IV (anaerobic) in an organism or community that the file does not name
Subsystem of miBC2022_Adlercreutzia_aquisgranensis_DSM108611-draft (thh32/MiMiC2), a genome-scale metabolic model of an organism or community that the file does not name. It holds 26 reactions and 2 genes.

1. Butyryl-[acyl-carrier protein]:malonyl-CoA C-acyltransferase(decarboxylating, oxoacyl- and enoyl-reducing), EC 2.3.1.86
   H+ + NADH + But-2-enoyl-[acyl-carrier protein] → NAD + Butyryl-ACP  (cytosol)
   Genes: NODE_2_length_231501_cov_405.541759_181802_183490 or NODE_3_length_224018_cov_390.624977_219546_221111

2. butyryl-[acyl-carrier protein]:malonyl-[acyl-carrier-protein] C-acyltransferase (decarboxylating), EC 2.3.1.86
   H+ + Butyryl-ACP + Malonyl-acyl-carrierprotein- → CO2 + 3-Oxohexanoyl-[acp] + ACP  (cytosol)
   Genes: NODE_2_length_231501_cov_405.541759_181802_183490 or NODE_3_length_224018_cov_390.624977_219546_221111

3. (3R)-3-Hydroxyhexanoyl-[acyl-carrier-protein]:NADP+ oxidoreductase, EC 2.3.1.86
   NADP + D-3-Hydroxyhexanoyl-[acp] ⇌ H+ + NADPH + 3-Oxohexanoyl-[acp]  (cytosol)
   Genes: NODE_2_length_231501_cov_405.541759_181802_183490 or NODE_3_length_224018_cov_390.624977_219546_221111

4. Dodecanoyl-[acyl-carrier protein]:malonyl-CoA C-acyltransferase(decarboxylating, oxoacyl- and enoyl-reducing), EC 2.3.1.86
   H+ + NADH + (2E)-Dodecenoyl-[acp] → NAD + Dodecanoyl-ACP  (cytosol)
   Genes: NODE_2_length_231501_cov_405.541759_181802_183490 or NODE_3_length_224018_cov_390.624977_219546_221111

5. dodecanoyl-[acyl-carrier-protein]:malonyl-[acyl-carrier-protein] C-acyltransferase (decarboxylating), EC 2.3.1.86
   H+ + Dodecanoyl-ACP + Malonyl-acyl-carrierprotein- → CO2 + 3-oxotetradecanoyl-acp + ACP  (cytosol)
   Genes: NODE_2_length_231501_cov_405.541759_181802_183490 or NODE_3_length_224018_cov_390.624977_219546_221111

6. (3R)-3-Hydroxytetradecanoyl-[acyl-carrier-protein]:NADP+ oxidoreductase, EC 2.3.1.86
   NADP + HMA ⇌ H+ + NADPH + 3-oxotetradecanoyl-acp  (cytosol)
   Genes: NODE_2_length_231501_cov_405.541759_181802_183490 or NODE_3_length_224018_cov_390.624977_219546_221111

7. (3R)-3-Hydroxybutanoyl-[acyl-carrier-protein] hydro-lyase, EC 2.3.1.86
   D-3-Hydroxyhexanoyl-[acp] ⇌ H2O + (2E)-Hexenoyl-[acp]  (cytosol)
   Genes: NODE_2_length_231501_cov_405.541759_181802_183490 or NODE_3_length_224018_cov_390.624977_219546_221111

8. Hexanoyl-[acyl-carrier protein]:malonyl-CoA C-acyltransferase(decarboxylating, oxoacyl- and enoyl-reducing), EC 2.3.1.86
   H+ + NADH + (2E)-Hexenoyl-[acp] → NAD + Hexanoyl-ACP  (cytosol)
   Genes: NODE_2_length_231501_cov_405.541759_181802_183490 or NODE_3_length_224018_cov_390.624977_219546_221111

9. hexanoyl-[acyl-carrier protein]:malonyl-[acyl-carrier-protein] C-acyltransferase (decarboxylating), EC 2.3.1.86
   H+ + Hexanoyl-ACP + Malonyl-acyl-carrierprotein- → CO2 + 3-oxooctanoyl-acp + ACP  (cytosol)
   Genes: NODE_2_length_231501_cov_405.541759_181802_183490 or NODE_3_length_224018_cov_390.624977_219546_221111

10. (3R)-3-Hydroxyoctanoyl-[acyl-carrier-protein]:NADP+ oxidoreductase, EC 2.3.1.86
   NADP + (R)-3-Hydroxyoctanoyl-[acyl-carrier protein] ⇌ H+ + NADPH + 3-oxooctanoyl-acp  (cytosol)
   Genes: NODE_2_length_231501_cov_405.541759_181802_183490 or NODE_3_length_224018_cov_390.624977_219546_221111

11. (3R)-3-Hydroxypalmitoyl-[acyl-carrier-protein] hydro-lyase, EC 2.3.1.86
   R-3-hydroxypalmitoyl-acyl-carrierprotein- ⇌ H2O + (2E)-Hexadecenoyl-[acp]  (cytosol)
   Genes: NODE_2_length_231501_cov_405.541759_181802_183490 or NODE_3_length_224018_cov_390.624977_219546_221111

12. Hexadecanoyl-[acyl-carrier protein]:malonyl-CoA C-acyltransferase(decarboxylating, oxoacyl- and enoyl-reducing), EC 2.3.1.86
   H+ + NADH + (2E)-Hexadecenoyl-[acp] → NAD + hexadecanoyl-acp  (cytosol)
   Genes: NODE_2_length_231501_cov_405.541759_181802_183490 or NODE_3_length_224018_cov_390.624977_219546_221111

13. (3R)-3-Hydroxybutanoyl-[acyl-carrier-protein] hydro-lyase, EC 2.3.1.86
   (R)-3-Hydroxyoctanoyl-[acyl-carrier protein] → H2O + (2E)-Octenoyl-[acp]  (cytosol)
   Genes: NODE_2_length_231501_cov_405.541759_181802_183490 or NODE_3_length_224018_cov_390.624977_219546_221111

14. Octanoyl-[acyl-carrier protein]:malonyl-CoA C-acyltransferase(decarboxylating, oxoacyl- and enoyl-reducing), EC 2.3.1.86
   H+ + NADH + (2E)-Octenoyl-[acp] → NAD + Octanoyl-ACP  (cytosol)
   Genes: NODE_2_length_231501_cov_405.541759_181802_183490 or NODE_3_length_224018_cov_390.624977_219546_221111

15. Octanoyl-[acyl-carrier protein]:malonyl-[acyl-carrier-protein] C-acyltransferase (decarboxylating), EC 2.3.1.86
   H+ + Octanoyl-ACP + Malonyl-acyl-carrierprotein- → CO2 + 3-oxodecanoyl-acp + ACP  (cytosol)
   Genes: NODE_2_length_231501_cov_405.541759_181802_183490 or NODE_3_length_224018_cov_390.624977_219546_221111

16. (3R)-3-Hydroxydecanoyl-[acyl-carrier-protein]:NADP+ oxidoreductase, EC 2.3.1.86
   H+ + NADPH + 3-oxodecanoyl-acp → NADP + (R)-3-Hydroxydecanoyl-[acyl-carrier protein]  (cytosol)
   Genes: NODE_2_length_231501_cov_405.541759_181802_183490 or NODE_3_length_224018_cov_390.624977_219546_221111

17. (3R)-3-Hydroxybutanoyl-[acyl-carrier-protein] hydro-lyase, EC 2.3.1.86
   (R)-3-Hydroxydecanoyl-[acyl-carrier protein] ⇌ H2O + (2E)-Decenoyl-[acp]  (cytosol)
   Genes: NODE_2_length_231501_cov_405.541759_181802_183490 or NODE_3_length_224018_cov_390.624977_219546_221111

18. Decanoyl-[acyl-carrier protein]:malonyl-CoA C-acyltransferase(decarboxylating, oxoacyl- and enoyl-reducing), EC 2.3.1.86
   H+ + NADH + (2E)-Decenoyl-[acp] → NAD + Decanoyl-ACP  (cytosol)
   Genes: NODE_2_length_231501_cov_405.541759_181802_183490 or NODE_3_length_224018_cov_390.624977_219546_221111

19. Decanoyl-[acyl-carrier protein]:malonyl-[acyl-carrier-protein] C-acyltransferase (decarboxylating), EC 2.3.1.86
   H+ + Decanoyl-ACP + Malonyl-acyl-carrierprotein- → CO2 + 3-oxododecanoyl-acp + ACP  (cytosol)
   Genes: NODE_2_length_231501_cov_405.541759_181802_183490 or NODE_3_length_224018_cov_390.624977_219546_221111

20. (3R)-3-Hydroxydodecanoyl-[acyl-carrier-protein]:NADP+ oxidoreductase, EC 2.3.1.86
   NADP + D-3-Hydroxydodecanoyl-[acp] ⇌ H+ + NADPH + 3-oxododecanoyl-acp  (cytosol)
   Genes: NODE_2_length_231501_cov_405.541759_181802_183490 or NODE_3_length_224018_cov_390.624977_219546_221111

21. (3R)-3-Hydroxypalmitoyl-[acyl-carrier-protein] hydro-lyase, EC 2.3.1.86
   HMA ⇌ H2O + (2E)-Tetradecenoyl-[acp]  (cytosol)
   Genes: NODE_2_length_231501_cov_405.541759_181802_183490 or NODE_3_length_224018_cov_390.624977_219546_221111

22. Tetradecanoyl-[acyl-carrier protein]:malonyl-CoA C-acyltransferase(decarboxylating, oxoacyl- and enoyl-reducing), EC 2.3.1.86
   H+ + NADH + (2E)-Tetradecenoyl-[acp] → NAD + Myristoyl-ACP  (cytosol)
   Genes: NODE_2_length_231501_cov_405.541759_181802_183490 or NODE_3_length_224018_cov_390.624977_219546_221111

23. Tetradecanoyl-[acyl-carrier protein]:malonyl-[acyl-carrier-protein] C-acyltransferase (decarboxylating), EC 2.3.1.86
   H+ + Myristoyl-ACP + Malonyl-acyl-carrierprotein- → CO2 + 3-oxohexadecanoyl-acp + ACP  (cytosol)
   Genes: NODE_2_length_231501_cov_405.541759_181802_183490 or NODE_3_length_224018_cov_390.624977_219546_221111

24. (3R)-3-Hydroxypalmitoyl-[acyl-carrier-protein]:NADP+ oxidoreductase, EC 2.3.1.86
   NADP + R-3-hydroxypalmitoyl-acyl-carrierprotein- ⇌ H+ + NADPH + 3-oxohexadecanoyl-acp  (cytosol)
   Genes: NODE_2_length_231501_cov_405.541759_181802_183490 or NODE_3_length_224018_cov_390.624977_219546_221111

25. (3R)-3-Hydroxybutanoyl-[acyl-carrier protein]:NADP+ oxidoreductase, EC 2.3.1.86
   NADP + (R)-3-Hydroxybutanoyl-[acyl-carrier protein] ⇌ H+ + NADPH + Acetoacetyl-ACP  (cytosol)
   Genes: NODE_2_length_231501_cov_405.541759_181802_183490 or NODE_3_length_224018_cov_390.624977_219546_221111

26. Acyl-[acyl-carrier-protein]:malonyl-[acyl-carrier-protein] C-acyltransferase (decarboxylating), EC 2.3.1.86
   H+ + Malonyl-acyl-carrierprotein- + Acetyl-ACP → CO2 + Acetoacetyl-ACP + ACP  (cytosol)
   Genes: NODE_2_length_231501_cov_405.541759_181802_183490 or NODE_3_length_224018_cov_390.624977_219546_221111